Organism: Rattus norvegicus
Category: Metabolic

Description:
A triglyceride (TG, triacylglycerol, TAG, or triacylglyceride) is an ester derived from glycerol and three fatty acids. Triglycerides are the main constituents of body fat in humans and other animals, as well as vegetable fat. They are also present in the blood to enable the bidirectional transference of adipose fat and blood glucose from the liver, and are a major component of human skin oils (Wikipedia). De novo biosynthesis of triglycerides is also known as the phosphatidic acid pathway, and it is mainly associated with the liver and adipose tissue. All membrane-localized enzymes are coloured dark green in the image. First, dihydroxyacetone phosphate (or glycerone phosphate) from glycolysis is used by the cytosolic enzyme glycerol-3-phosphate dehydrogenase [NAD(+)] to synthesize sn-glycerol 3-phosphate. Second, the mitochondrial outer membrane enzyme glycerol-3-phosphate acyltransferase esterifies an acyl-group to the sn-1 position of sn-glycerol 3-phosphate to form 1-acyl-sn-glycerol 3-phosphate (lysophosphatidic acid or LPA). The next three steps are localized to the endoplasmic reticulum membrane. The enzyme 1-acyl-sn-glycerol-3-phosphate acyltransferase converts LPA into phosphatidic acid (1,2-diacyl-sn-glycerol 3-phosphate) by esterifying an acyl-group to the sn-2 position of the glycerol backbone. Next, magnesium-dependent phosphatidate phosphatase catalyzes the conversion of phosphatidic acid into diacylglycerol. Last, the enzyme diacylglycerol O-acyltransferase synthesizes triacylglycerol from diacylglycerol and a fatty acyl-CoA.

Reactions:
1. NADH + Dihydroxyacetone phosphate + Hydrogen Ion => NAD + Glycerol 3-phosphate; enzyme: Glycerol-3-phosphate dehydrogenase [NAD(+)], cytoplasmic (Gpd1l)
2. Glycerol 3-phosphate + Stearidonoyl-CoA => Coenzyme A + LPA(18:4(6Z,9Z,12Z,15Z)/0:0); enzyme: Glycerol-3-phosphate acyltransferase 2, mitochondrial (Gpat2)
3. Transport: LPA(18:4(6Z,9Z,12Z,15Z)/0:0) [Mitochondrial Outer Membrane] => LPA(18:4(6Z,9Z,12Z,15Z)/0:0) [Endoplasmic Reticulum Membrane]
4. LPA(18:4(6Z,9Z,12Z,15Z)/0:0) + Stearidonoyl-CoA => Coenzyme A + PA(18:4(6Z,9Z,12Z,15Z)/18:4(6Z,9Z,12Z,15Z)); enzyme: 1-acylglycerol-3-phosphate O-acyltransferase 1
5. Water + PA(18:4(6Z,9Z,12Z,15Z)/18:4(6Z,9Z,12Z,15Z)) => DG(18:4(6Z,9Z,12Z,15Z)/18:4(6Z,9Z,12Z,15Z)/0:0) + Phosphate; enzyme: Lipin 2
6. DG(18:4(6Z,9Z,12Z,15Z)/18:4(6Z,9Z,12Z,15Z)/0:0) + Dihomo-gamma-Linolenoyl-CoA => Coenzyme A + TG(18:4(6Z,9Z,12Z,15Z)/18:4(6Z,9Z,12Z,15Z)/20:3(8Z,11Z,14Z)); enzyme: Diacylglycerol O-acyltransferase (Dgat1)

Linked pathways:
Glycolysis via Dihydroxyacetone phosphate

Proteins:
Glycerol-3-phosphate dehydrogenase [NAD(+)] (Gpd1l, D3ZAP9); Glycerol-3-phosphate acyltransferase 2, mitochondrial (Gpat2, D3ZI76); 1-acylglycerol-3-phosphate O-acyltransferase 1; Lipin 2; Diacylglycerol O-acyltransferase 1 (Dgat1, Q9ERM3)

Metabolites:
Coenzyme A; DG(18:4(6Z,9Z,12Z,15Z)/18:4(6Z,9Z,12Z,15Z)/0:0); Dihomo-gamma-Linolenoyl-CoA; Dihydroxyacetone phosphate; Glycerol 3-phosphate; Hydrogen Ion; LPA(18:4(6Z,9Z,12Z,15Z)/0:0); NAD; NADH; PA(18:4(6Z,9Z,12Z,15Z)/18:4(6Z,9Z,12Z,15Z)); Phosphate; Stearidonoyl-CoA; TG(18:4(6Z,9Z,12Z,15Z)/18:4(6Z,9Z,12Z,15Z)/20:3(8Z,11Z,14Z)); Water

Pathway: De Novo Triacylglycerol Biosynthesis TG(18:4(6Z,9Z,12Z,15Z)/18:4(6Z,9Z,12Z,15Z)/20:3(8Z,11Z,14Z)) (SMP0091290, PW092310)